28026.0 (lanl/friendlyNets): Biotin metabolism
Organism: Bifidobacterium pseudocatenulatum
3 reactions and 1 gene.
The model file names no subsystems; reactions are grouped by the subsystem or pathway that their identifiers have in BiGG, VMH, KEGG or MetaCyc, so a group may be only a fragment of its pathway.

reaction | equation | compartment | EC | gene rule | PMID
Biotin:CoA ligase (AMP-forming) | BIOT + ATP → PPi + Biotinyl-5-AMP | cytosol | 6.2.1.11, 6.3.4.10, 6.3.4.11 | QTL81827.1 | -
Biotinyl-5'-AMP:apo-[carboxylase] ligase (AMP-forming) | Biotinyl-5-AMP + Apo-[carboxylase] ⇌ AMP + H+ + Holo-[carboxylase] | cytosol | 6.3.4.10, 6.3.4.11, 6.3.4.15 | QTL81827.1 | -
S-Adenosyl-L-methionine:8-amino-7-oxononanoate aminotransferase | 8-Amino-7-oxononanoate + S-Adenosyl-L-methionine → 7-8-Diaminononanoate + S-Adenosyl-4-methylthio-2-oxobutanoate | cytosol | 2.6.1.62 | - | -